Methylglyoxal Metabolism in an organism or community that the file does not name
Subsystem of SRR9220769.asm1 (Gibbons-Lab/2021_microbiome_course_data), a genome-scale metabolic model of an organism or community that the file does not name. It holds 6 reactions and 8 genes.
The model file names no subsystems; reactions are grouped by the subsystem or pathway that their identifiers have in BiGG, VMH, KEGG or MetaCyc, so a group may be only a fragment of its pathway.

1. Methylglyoxal synthase, EC 4.2.3.3
   Dihydroxyacetone phosphate => Methylglyoxal + Phosphate  (cytosol)
   Genes: k141_37_60 (can also be spontaneous)

2. Aldose reductase (methylglyoxal), EC 1.1.1.-
   H+ + Methylglyoxal + NADPH => Acetol cytosol + NADP+  (cytosol)
   Genes: k141_21_38 or k141_39_51 or k141_50_60 or k141_6_122

3. D-Lactaldehyde:NAD+ 1-oxidoreductase, EC 1.1.1.78, 1.1.1.79
   H+ + Methylglyoxal + NADH => D-Lactaldehyde + NAD+  (cytosol)
   Genes: k141_50_60 or k141_6_122

4. Lacaldehyde reductase (R-propane-1,2-diol forming), EC 1.1.1.77
   H+ + D-Lactaldehyde + NADH <=> (R)-Propane-1,2-diol + NAD+  (cytosol)
   Genes: k141_6_122

5. Lactoylglutathione lyase, EC 4.4.1.5
   Reduced glutathione + Methylglyoxal => (R)-S-Lactoylglutathione  (cytosol)
   Genes: k141_23_305 or k141_3_92

6. Hydroxyacylglutathione hydrolase, EC 3.1.2.6
   H2O + (R)-S-Lactoylglutathione => Reduced glutathione + H+ + D-Lactate  (cytosol)
   Genes: k141_20_32